2-Oxocarboxylic acid metabolism - Acinetobacter zhairuonensis
KEGG pathway azu01210
Organism: Acinetobacter zhairuonensis (Prokaryotes > Bacteria > other Gammaproteobacteria > Acinetobacter)
Derived from the reference map by orthology, which does not show that the pathway is active here.
Only part of this genome's gene assignments is listed here.
Class: Pathway map

Leucine biosynthesis, 2-oxoisovalerate => 2-oxoisocaproate (module M00432, partly present)
(1) 3-Methyl-2-oxobutanoic acid + Acetyl-CoA => alpha-Isopropylmalate. alpha-Isopropylmalate + CoA <=> Acetyl-CoA + 3-Methyl-2-oxobutanoic acid + H2O (R01213, EC 2.3.3.13). Catalysed by 2-isopropylmalate synthase: leuA (ACJQW4_02805).
(2) alpha-Isopropylmalate => (2R,3S)-3-Isopropylmalate. alpha-Isopropylmalate <=> 2-Isopropylmaleate + H2O (R03968, EC 4.2.1.33). Catalysed by 3-isopropylmalate/(R)-2-methylmalate dehydratase small subunit: leuD (ACJQW4_03095). Then: (2R,3S)-3-Isopropylmalate <=> 2-Isopropylmaleate + H2O (R04001, EC 4.2.1.33). Catalysed by 3-isopropylmalate/(R)-2-methylmalate dehydratase small subunit: leuD.
(3) (2R,3S)-3-Isopropylmalate => 4-Methyl-2-oxopentanoate. (2R,3S)-3-Isopropylmalate + NAD+ <=> (2S)-2-Isopropyl-3-oxosuccinate + NADH + H+ (R04426, EC 1.1.1.85). Catalysed by 3-isopropylmalate dehydrogenase: leuB (ACJQW4_03085). Then: 4-Methyl-2-oxopentanoate + CO2 <=> (2S)-2-Isopropyl-3-oxosuccinate (R01652). Non-enzymatic.

Further reactions
* Pyruvate => (S)-2-Acetolactate. (S)-2-Acetolactate + CO2 <=> 2 Pyruvate (R00226, EC 2.2.1.6). Catalysed by acetolactate synthase I/III small subunit: ilvN (ACJQW4_07530).
* (S)-2-Acetolactate <=> 3-Hydroxy-3-methyl-2-oxobutanoic acid (R05071, EC 1.1.1.86). Catalysed by ketol-acid reductoisomerase: ilvC (ACJQW4_07535).
* 3-Hydroxy-3-methyl-2-oxobutanoic acid => (R)-2,3-Dihydroxy-3-methylbutanoate. (R)-2,3-Dihydroxy-3-methylbutanoate + NADP+ <=> 3-Hydroxy-3-methyl-2-oxobutanoic acid + NADPH + H+ (R04440, EC 1.1.1.86). Catalysed by ketol-acid reductoisomerase: ilvC.
* 2-Oxobutanoate => (S)-2-Aceto-2-hydroxybutanoate. Pyruvate + 2-Oxobutanoate <=> (S)-2-Aceto-2-hydroxybutanoate + CO2 (R08648, EC 2.2.1.6). Catalysed by acetolactate synthase I/III small subunit: ilvN.
* (S)-2-Aceto-2-hydroxybutanoate <=> (R)-3-Hydroxy-3-methyl-2-oxopentanoate (R05069, EC 1.1.1.86). Catalysed by ketol-acid reductoisomerase: ilvC.
* (R)-3-Hydroxy-3-methyl-2-oxopentanoate => (R)-2,3-Dihydroxy-3-methylpentanoate. (R)-2,3-Dihydroxy-3-methylpentanoate + NADP+ <=> (R)-3-Hydroxy-3-methyl-2-oxopentanoate + NADPH + H+ (R05068, EC 1.1.1.86). Catalysed by ketol-acid reductoisomerase: ilvC.
* N-Acetyl-L-glutamate => N-Acetyl-L-glutamate 5-phosphate. ATP + N-Acetyl-L-glutamate <=> ADP + N-Acetyl-L-glutamate 5-phosphate (R02649, EC 2.7.2.8). Catalysed by acetylglutamate kinase: argB (ACJQW4_08640).
* N-Acetyl-L-glutamate 5-phosphate => N-Acetyl-L-glutamate 5-semialdehyde. N-Acetyl-L-glutamate 5-semialdehyde + Orthophosphate + NADP+ <=> N-Acetyl-L-glutamate 5-phosphate + NADPH + H+ (R03443, EC 1.2.1.38). Catalysed by N-acetyl-gamma-glutamyl-phosphate reductase: argC (ACJQW4_14695).
* (R)-2-Methylmalate => 2-Methylmaleate. (R)-2-Methylmalate <=> 2-Methylmaleate + H2O (R03896, EC 4.2.1.35). Catalysed by 3-isopropylmalate/(R)-2-methylmalate dehydratase small subunit: leuD.
* 2-Methylmaleate => D-erythro-3-Methylmalate. 2-Methylmaleate + H2O <=> D-erythro-3-Methylmalate (R03898, EC 4.2.1.35). Catalysed by 3-isopropylmalate/(R)-2-methylmalate dehydratase small subunit: leuD.
* D-erythro-3-Methylmalate => 2-Oxobutanoate. 2-Oxobutanoate + CO2 + NADH + H+ <=> D-erythro-3-Methylmalate + NAD+ (R00994, EC 1.1.1.85). Catalysed by 3-isopropylmalate dehydrogenase: leuB.
* Oxaloacetate + Acetyl-CoA => Citrate. Citrate + CoA <=> Acetyl-CoA + H2O + Oxaloacetate (R00351, EC 2.3.3.1, 2.3.3.5). Catalysed by citrate synthase: gltA (ACJQW4_00830); 2-methylcitrate synthase: prpC (ACJQW4_00550).
* L-Aspartate => 4-Phospho-L-aspartate. ATP + L-Aspartate <=> ADP + 4-Phospho-L-aspartate (R00480, EC 2.7.2.4). Catalysed by aspartate kinase: ACJQW4_10925.
* 4-Phospho-L-aspartate => L-Aspartate 4-semialdehyde. L-Aspartate 4-semialdehyde + Orthophosphate + NADP+ <=> 4-Phospho-L-aspartate + NADPH + H+ (R02291, EC 1.2.1.11). Catalysed by aspartate-semialdehyde dehydrogenase: asd (ACJQW4_03045).
* 2-Oxoglutarate <=> L-Glutamate. L-Alanine + 2-Oxoglutarate <=> Pyruvate + L-Glutamate (R00258, EC 2.6.1.2). Catalysed by alanine-synthesizing transaminase: ACJQW4_16230.
* 2-Oxoglutarate => Succinyl-CoA. 2-Oxoglutarate + CoA + NAD+ <=> Succinyl-CoA + CO2 + NADH + H+ (R08549, EC 1.2.1.105). Catalysed by dihydrolipoyl dehydrogenase: lpdA (ACJQW4_00795); 2-oxoglutarate dehydrogenase E2 component (dihydrolipoamide succinyltransferase): odhB (ACJQW4_00800).
* 2-Oxoadipate => Glutaryl-CoA. 2-Oxoadipate + CoA + NAD+ <=> Glutaryl-CoA + CO2 + NADH + H+ (R01933, EC 1.2.1.-). Catalysed by dihydrolipoyl dehydrogenase: lpdA; 2-oxoglutarate dehydrogenase E2 component (dihydrolipoamide succinyltransferase): odhB.
* Pyruvate => Acetyl-CoA. Pyruvate + CoA + NAD+ <=> Acetyl-CoA + CO2 + NADH + H+ (R00209, EC 1.2.1.104). Catalysed by pyruvate dehydrogenase E1 component: aceE (ACJQW4_05830); dihydrolipoyl dehydrogenase: lpdA.
* 3-Methyl-2-oxobutanoic acid => 2-Methylpropanoyl-CoA. 3-Methyl-2-oxobutanoic acid + CoA + NAD+ <=> 2-Methylpropanoyl-CoA + CO2 + NADH + H+ (R01210, EC 1.2.1.25). Catalysed by dihydrolipoyl dehydrogenase: lpdA.
* (S)-3-Methyl-2-oxopentanoic acid => (S)-2-Methylbutanoyl-CoA. (S)-3-Methyl-2-oxopentanoic acid + CoA + NAD+ <=> (S)-2-Methylbutanoyl-CoA + CO2 + NADH + H+ (R03171, EC 1.2.1.25). Catalysed by dihydrolipoyl dehydrogenase: lpdA.
* alpha-Isopropylmalate => (2R,3S)-3-Isopropylmalate. (2R,3S)-3-Isopropylmalate <=> alpha-Isopropylmalate (R10170, EC 4.2.1.33). Catalysed by 3-isopropylmalate/(R)-2-methylmalate dehydratase small subunit: leuD.
* (2R,3S)-3-Isopropylmalate => 4-Methyl-2-oxopentanoate. (2R,3S)-3-Isopropylmalate + NAD+ <=> 4-Methyl-2-oxopentanoate + CO2 + NADH + H+ (R10052, EC 1.1.1.85). Catalysed by 3-isopropylmalate dehydrogenase: leuB.
* 4-Methyl-2-oxopentanoate => 3-Methylbutanoyl-CoA. 4-Methyl-2-oxopentanoate + CoA + NAD+ <=> 3-Methylbutanoyl-CoA + CO2 + NADH + H+ (R01651, EC 1.2.1.25). Catalysed by dihydrolipoyl dehydrogenase: lpdA.

Modules complete in this genome
* Citrate cycle, first carbon oxidation, oxaloacetate => 2-oxoglutarate (M00010)
* Citrate cycle, second carbon oxidation, 2-oxoglutarate => oxaloacetate (M00011)
